One subsystem of Enterobacter-Hormaechei (paromita98/RECONSTRUCTION-OF-GENOME-SCALE-METABOLIC-MODEL), a genome-scale metabolic model of Enterobacter hormaechei: 4 reactions.

- 2 H+ + NADH + 1-Pyrroline-2-carboxylate => NAD + L-Proline in the cytosol. L-proline:NAD+ 2-oxidoreductase (EC 1.5.1.1), no gene assigned.
- 2 H+ + NADPH + 1-Pyrroline-2-carboxylate => NADP + L-Proline in the cytosol. L-proline:NADP+ 2-oxidoreductase (EC 1.5.1.1), no gene assigned.
- NAD + L-Pipecolate => 2 H+ + NADH + delta1-Piperideine-2-carboxylate in the cytosol. L-Pipecolate:NAD+ 2-oxidoreductase (EC 1.5.1.1), no gene assigned.
- NADP + L-Pipecolate => 2 H+ + NADPH + delta1-Piperideine-2-carboxylate in the cytosol. L-Pipecolate:NADP+ 2-oxidoreductase (EC 1.5.1.1), no gene assigned.

Subsystem: N-hydroxy-L-pipecolate biosynthesis